purine nucleobases degradation I (anaerobic) in an organism or community that the file does not name
Subsystem of GCA_000018045.1 (dienerlab/2026_strain_course), a genome-scale metabolic model of an organism or community that the file does not name. It holds 5 reactions and 10 genes.

- ATP + Acetate <=> ADP + Acetylphosphate in the cytosol. ATP:acetate phosphotransferase (EC 2.7.2.15, 2.7.2.1), encoded by CP000822_1_276 or CP000822_1_277 or CP000822_1_3754 or CP000822_1_413 or CP000822_1_649 or CP000822_1_937.
- ATP + Propionate <=> ADP + Propionyl phosphate in the cytosol. ATP:propanoate phosphotransferase (EC 2.7.2.15, 2.7.2.1), encoded by CP000822_1_276 or CP000822_1_277 or CP000822_1_3754 or CP000822_1_413 or CP000822_1_649 or CP000822_1_937.
- H2O + 5-10-Methenyltetrahydrofolate <=> H+ + 10-Formyltetrahydrofolate in the cytosol. 5,10-Methenyltetrahydrofolate 5-hydrolase(decyclizing) (EC 3.5.4.9), encoded by CP000822_1_2175.
- H2O + 10-Formyltetrahydrofolate => H+ + Formate + Tetrahydrofolate in the cytosol. 10-Formyltetrahydrofolate amidohydrolase (EC 3.5.1.10), encoded by CP000822_1_1094.
- NAD + Formate => CO2 + NADH in the cytosol. Formate:NAD+ oxidoreductase (EC 1.17.1.9), encoded by CP000822_1_1260 or CP000822_1_2590.